Biomass composition in Komagataella phaffii GS115
Subsystem of P. pastoris model iMT1026 v3 (ymorningrock/ferulic-acid-tolerance), a genome-scale metabolic model of Komagataella phaffii GS115. It holds 16 reactions.

1. Phospholipid composition (mmol/mmol)
   0.5066 Phosphatidylcholine, yeast-specific + 0.0246 Phosphatidate, yeast-specific + 0.0645 phosphatidylserine, yeast-specific + 0.0617 phosphatidyl-1D-myo-inositol, yeast-specific + 0.3287 phosphatidylethanolamine, yeast-specific + 0.0138 Cardiolipin, yeast-specific => PHOSPHOLIPID  (cytosol)

2. Aminoacid composition (mmol/g) - Glycerol
   0.7272 L-Glutamine + 0.7272 L-Glutamate + 0.0749 L-Methionine + 0.6103 L-Serine + 0.8071 L-Alanine + 0.4495 L-Aspartate + 0.5811 Glycine + 0.4495 L-Asparagine + 0.4967 L-Arginine + 0.097 L-Tryptophan + 0.2932 L-Phenylalanine + 0.6166 L-Lysine + 0.2054 L-Tyrosine + 0.6189 L-Threonine + 0.032 L-Cysteine + 0.6606 L-Leucine + 0.1909 L-Histidine + 0.5404 L-Valine + 0.4063 L-Proline + 0.4094 L-Isoleucine => Protein  (cytosol) Closed in the default model.

3. Biomass composition (g/g)
   71.98 H2O + 71.98 ATP + 0.062 Lipids + 0.37 Protein + 0.369 Carbohydrates + 0.066 RNA + 0.0013 DNA + Cofactors and small molecules => 71.98 H+ + 71.98 Phosphate + 71.98 ADP + Biomass  (cytosol) Closed in the default model.

4. Biomass composition 80:20 (g/g)
   104.7 H2O + 104.7 ATP + 0.088 Lipids + 0.349 Protein + 0.359 Carbohydrates + 0.05 RNA + 0.001 DNA + Cofactors and small molecules => 104.7 H+ + 104.7 Phosphate + 104.7 ADP + Biomass  (cytosol) Closed in the default model.

5. Biomass composition 60:40 (g/g)
   125.65 H2O + 94.71 ATP + 0.065 Lipids + 0.378 Protein + 0.304 Carbohydrates + 0.053 RNA + 0.0015 DNA + Cofactors and small molecules => 94.71 H+ + 94.71 Phosphate + 94.71 ADP + Biomass  (cytosol) Closed in the default model.

6. Biomass composition 40:60 (g/g)
   21.067 H2O + 125.65 ATP + 0.073 Lipids + 0.427 Protein + 0.291 Carbohydrates + 0.045 RNA + 0.0029 DNA + Cofactors and small molecules => 125.65 H+ + 125.65 Phosphate + 125.65 ADP + Biomass  (cytosol) Closed in the default model.

7. Biomass composition 80:20 (g/g)
   69.79 H2O + 69.79 ATP + 0.016 Lipids + 0.385 Protein + 0.388 Carbohydrates + 0.069 RNA + 0.0013 DNA + Cofactors and small molecules => 69.79 H+ + 69.79 Phosphate + 69.79 ADP + Biomass  (cytosol) Closed in the default model.

8. Biomass composition 60:40 (g/g)
   90.8 H2O + 90.8 ATP + 0.019 Lipids + 0.421 Protein + 0.371 Carbohydrates + 0.063 RNA + 0.0017 DNA + Cofactors and small molecules => 90.8 H+ + 90.8 Phosphate + 90.8 ADP + Biomass  (cytosol) Closed in the default model.

9. Biomass composition 40:60 (g/g)
   89.69 H2O + 89.69 ATP + 0.057 Lipids + 0.368 Protein + 0.33 Carbohydrates + 0.065 RNA + 0.0019 DNA + Cofactors and small molecules => 89.69 H+ + 89.69 Phosphate + 89.69 ADP + Biomass  (cytosol) Closed in the default model.

10. Biomass composition (g/g)- Glycerol
   70.66 H2O + 70.66 ATP + 0.0248 Lipids + 0.4097 Protein + 0.3589 Carbohydrates + 0.0737 RNA + 0.0019 DNA + Cofactors and small molecules => 70.66 H+ + 70.66 Phosphate + 70.66 ADP + Biomass  (cytosol) Closed in the default model.

11. Biomass composition (g/g)- Methanol
   166.771 H2O + 166.771 ATP + 0.0197 Lipids + 0.5023 Protein + 0.2724 Carbohydrates + 0.0649 RNA + 0.0018 DNA + Cofactors and small molecules => 166.771 H+ + 166.771 Phosphate + 166.771 ADP + Biomass  (cytosol)

12. Sterol composition (mmol/mmol)- Glycerol
   0.0156 episterol + 0.9261 Ergosterol + 0.0156 fecosterol + 0.0048 Lanosterol + 0.0377 zymosterol => Sterols  (cytosol) Closed in the default model.

13. Lipid composition (mmol/g)- Glycerol
   0.2312 Phosphatidylcholine, yeast-specific + 0.0156 Phosphatidate, yeast-specific + 1.0022 Average fatty acid + 0.0619 phosphatidylserine, yeast-specific + 0.0564 phosphatidyl-1D-myo-inositol, yeast-specific + 0.1679 phosphatidylethanolamine, yeast-specific + 0.0199 Cardiolipin, yeast-specific + 0.4771 Sterols + 0.0874 Average glyceride + 0.0349 Sphingolipids => Lipids  (cytosol) Closed in the default model.

14. Lipid composition (mmol/g)- Methanol
   0.1909 Phosphatidylcholine, yeast-specific + 0.0043 Phosphatidate, yeast-specific + 1.6317 Average fatty acid + 0.0556 phosphatidylserine, yeast-specific + 0.0507 phosphatidyl-1D-myo-inositol, yeast-specific + 0.1329 phosphatidylethanolamine, yeast-specific + 0.0183 Cardiolipin, yeast-specific + 0.4026 Sterols + 4e-06 Average glyceride + 0.0349 Sphingolipids => Lipids  (cytosol)

15. Aminoacid composition (mmol/g) - Methanol
   0.6083 L-Glutamine + 0.6083 L-Glutamate + 0.0892 L-Methionine + 0.5668 L-Serine + 0.7674 L-Alanine + 0.5356 L-Aspartate + 0.6344 Glycine + 0.5356 L-Asparagine + 0.5053 L-Arginine + 0.081 L-Tryptophan + 0.3099 L-Phenylalanine + 0.6194 L-Lysine + 0.2376 L-Tyrosine + 0.5692 L-Threonine + 0.0357 L-Cysteine + 0.6906 L-Leucine + 0.2242 L-Histidine + 0.5356 L-Valine + 0.4001 L-Proline + 0.4333 L-Isoleucine => Protein  (cytosol)

16. Sterol composition (mmol/mmol)- Methanol
   0.0306 episterol + 0.8931 Ergosterol + 0.0183 fecosterol + 0.0201 Lanosterol + 0.0376 zymosterol => Sterols  (cytosol)